One subsystem of E. coli iJR904 (bioasp/meneco-pp), a genome-scale metabolic model of an organism or community that the file does not name: 25 reactions.
The model file names no subsystems; reactions are grouped by the subsystem or pathway that their identifiers have in BiGG, VMH, KEGG or MetaCyc, so a group may be only a fragment of its pathway.

reaction | equation | compartment | EC | gene rule | PMID
Murein D,D-endopeptidase (murein4px4px4p) (periplasm) | H2O + Three disacharide linked murein units (tetrapeptide crosslinked tetrapeptide (A2pm->D-ala) & tetrapeptide corsslinked tetrapeptide (A2pm->D-ala)) (middle of chain) -> Three disacharide linked murein units (tetrapeptide crosslinked tetrapeptide (A2pm->D-ala), one uncrosslinked tetrapaptide) (middle of chain) | periplasm | - | - | -
Murein lytic transglycosylase (murein4px4p4p) (periplasm) | Three disacharide linked murein units (tetrapeptide crosslinked tetrapeptide (A2pm->D-ala), one uncrosslinked tetrapaptide) (middle of chain) -> N-Acetyl-D-glucosamine(anhydrous)N-Acetylmuramyl-tetrapeptide + Two disacharide linked murein units, tetrapeptide corsslinked tetrapeptide (A2pm->D-ala) (middle of chain) | periplasm | - | - | -
N-Acetyl-D-glucosamine(anhydrous)N-Acetylmuramyl-tetrapeptide amidase (periplasm) | N-Acetyl-D-glucosamine(anhydrous)N-Acetylmuramyl-tetrapeptide + H2O -> L-alanine-D-glutamate-meso-2,6-diaminoheptanedioate-D-alanine + N-Acetyl-D-glucosamine(anhydrous)N-Acetylmuramic acid | periplasm | - | - | -
Tetrapeptide L,D-carboxypeptidase (periplasm) | L-alanine-D-glutamate-meso-2,6-diaminoheptanedioate-D-alanine + H2O -> L-alanine-D-glutamate-meso-2,6-diaminoheptanedioate + ala-D | periplasm | - | - | -
Tripeptide (LalaDgluMdap) transport via ABC system (periplasm) | ATP C10H12N5O13P3 [cytosol] + H2O [cytosol] + L-alanine-D-glutamate-meso-2,6-diaminoheptanedioate [periplasm] -> ADP C10H12N5O10P2 [cytosol] + H+ [cytosol] + L-alanine-D-glutamate-meso-2,6-diaminoheptanedioate [cytosol] + Phosphate [cytosol] | several | - | - | -
UDP-N-acetylmuramate:L-alanyl-gamma-D-glutamyl-meso-diaminopimelate ligase | L-alanine-D-glutamate-meso-2,6-diaminoheptanedioate + ATP C10H12N5O13P3 + UDP-N-acetylmuramate -> ADP C10H12N5O10P2 + H+ + UDP-N-acetylmuramoyl-L-alanyl-D-gamma-glutamyl-meso-2,6-diaminopimelate + Phosphate | cytosol | - | - | -
Tetrapeptide (LalaDgluMdapDala) transport via ABC system (periplasm) | ATP C10H12N5O13P3 [cytosol] + H2O [cytosol] + L-alanine-D-glutamate-meso-2,6-diaminoheptanedioate-D-alanine [periplasm] -> ADP C10H12N5O10P2 [cytosol] + L-alanine-D-glutamate-meso-2,6-diaminoheptanedioate-D-alanine [cytosol] + H+ [cytosol] + Phosphate [cytosol] | several | - | - | -
Tetrapeptide L,D-carboxypeptidase | L-alanine-D-glutamate-meso-2,6-diaminoheptanedioate-D-alanine + H2O -> L-alanine-D-glutamate-meso-2,6-diaminoheptanedioate + ala-D | cytosol | - | - | -
GlcNAc-anhMurNAc transport in via proton symport (periplasm) | N-Acetyl-D-glucosamine(anhydrous)N-Acetylmuramic acid [periplasm] + H+ [periplasm] -> H+ [cytosol] + N-Acetyl-D-glucosamine(anhydrous)N-Acetylmuramic acid [cytosol] | several | - | - | -
N-Acetyl-D-glucosamine(anhydrous)N-Acetylmuramyl-tetrapeptide L,D-carboxypeptidase (periplasmic) | N-Acetyl-D-glucosamine(anhydrous)N-Acetylmuramyl-tetrapeptide + H2O -> N-Acetyl-D-glucosamine(anhydrous)N-Acetylmuramyl-tripeptide + ala-D | periplasm | - | - | -
GlcNAc-anhMurNAc tripeptide transport in via proton symport (periplasm) | N-Acetyl-D-glucosamine(anhydrous)N-Acetylmuramyl-tripeptide [periplasm] + H+ [periplasm] -> N-Acetyl-D-glucosamine(anhydrous)N-Acetylmuramyl-tripeptide [cytosol] + H+ [cytosol] | several | - | - | -
N-Acetyl-D-glucosamine(anhydrous)N-Acetylmuramyl-tripeptide beta -1,4-N-acetylglucosaminidase | N-Acetyl-D-glucosamine(anhydrous)N-Acetylmuramyl-tripeptide + H2O -> 1,6-anhydrous-N-Acetylmuramyl-tripeptide + N-Acetyl-D-glucosamine | cytosol | - | - | -
Anhydrous-N-Acetylmuramyl-tripeptide amidase | 1,6-anhydrous-N-Acetylmuramyl-tripeptide + H2O -> L-alanine-D-glutamate-meso-2,6-diaminoheptanedioate + 1,6-anhydrous-N-Acetylmuramate | cytosol | - | - | -
GlcNAc-anhMurNAc tetrapeptide transport in via proton symport (periplasm) | N-Acetyl-D-glucosamine(anhydrous)N-Acetylmuramyl-tetrapeptide [periplasm] + H+ [periplasm] -> H+ [cytosol] + N-Acetyl-D-glucosamine(anhydrous)N-Acetylmuramyl-tetrapeptide [cytosol] | several | - | - | -
N-Acetyl-D-glucosamine(anhydrous)N-Acetylmuramyl-tetrapeptide amidase | N-Acetyl-D-glucosamine(anhydrous)N-Acetylmuramyl-tetrapeptide + H2O -> L-alanine-D-glutamate-meso-2,6-diaminoheptanedioate-D-alanine + N-Acetyl-D-glucosamine(anhydrous)N-Acetylmuramic acid | cytosol | - | - | -
N-Acetyl-D-glucosamine(anhydrous)N-Acetylmuramyl-tetrapeptide L,D-carboxypeptidase | N-Acetyl-D-glucosamine(anhydrous)N-Acetylmuramyl-tetrapeptide + H2O -> N-Acetyl-D-glucosamine(anhydrous)N-Acetylmuramyl-tripeptide + ala-D | cytosol | - | - | -
N-Acetyl-D-glucosamine(anhydrous)N-Acetylmuramyl-tetrapeptide beta -1,4-N-acetylglucosaminidase | N-Acetyl-D-glucosamine(anhydrous)N-Acetylmuramyl-tetrapeptide + H2O -> N-Acetyl-D-glucosamine + 1,6-anhydrous-N-Acetylmuramyl-tetrapeptide | cytosol | - | - | -
Anhydrous-N-Acetylmuramyl-tetrapeptide amidase | 1,6-anhydrous-N-Acetylmuramyl-tetrapeptide + H2O -> L-alanine-D-glutamate-meso-2,6-diaminoheptanedioate-D-alanine + 1,6-anhydrous-N-Acetylmuramate | cytosol | - | - | -
Murein D,D-endopeptidase (murein4px4p) (periplasm) | H2O + Two disacharide linked murein units, tetrapeptide corsslinked tetrapeptide (A2pm->D-ala) (middle of chain) -> Two linked disacharide tetrapeptide murein units (uncrosslinked, middle of chain) | periplasm | - | - | -
Murein lytic transglycosylase (murein4p4p) (periplasm) | Two linked disacharide tetrapeptide murein units (uncrosslinked, middle of chain) -> 2 N-Acetyl-D-glucosamine(anhydrous)N-Acetylmuramyl-tetrapeptide | periplasm | - | - | -
Murein L,D-endopeptidase (murein3px3p) (periplasm) | H2O + Two disacharide linked murein units, tripeptide crosslinked tripeptide (A2pm->A2pm) (middle of chain) -> Two linked disacharide tripeptide murein units (uncrosslinked, middle of chain) | periplasm | - | - | -
Murein lytic transglycosylase (murein3p3p) (periplasm) | Two linked disacharide tripeptide murein units (uncrosslinked, middle of chain) -> 2 N-Acetyl-D-glucosamine(anhydrous)N-Acetylmuramyl-tripeptide | periplasm | - | - | -
Murein L,D-endopeptidase (murein5px3p) (periplasm) | H2O + Two disacharide linked murein units, pentapeptide corsslinked tripeptide (A2pm->A2pm) (middle of chain) -> Two linked disacharide pentapeptide and tripeptide murein units (uncrosslinked, middle of chain) | periplasm | - | - | -
Murein lytic transglycosylase (murein4p3p) (periplasm) | Two linked disacharide tetrapeptide and tripeptide murein units (uncrosslinked, middle of chain) -> N-Acetyl-D-glucosamine(anhydrous)N-Acetylmuramyl-tetrapeptide + N-Acetyl-D-glucosamine(anhydrous)N-Acetylmuramyl-tripeptide | periplasm | - | - | -
UDP-N-acetylmuramoyl-L-alanyl-D-gamma-glutamyl-meso-2,6-diaminopimelate-D-alanine L,D-carboxypeptidase | H2O + UDP-N-acetylmuramoyl-L-alanyl-D-gamma-glutamyl-meso-2,6-diaminopimelate-D-alanine -> UDP-N-acetylmuramoyl-L-alanyl-D-gamma-glutamyl-meso-2,6-diaminopimelate + ala-D | cytosol | - | - | -

Subsystem: Murein Recycling